Phosphotransferase system (PTS) - Arthrobacter sp. U41
KEGG pathway aru02060
Organism: Arthrobacter sp. U41 (Prokaryotes > Bacteria > Actinomycetota > Arthrobacter)
Derived from the reference map by orthology, which does not show that the pathway is active here.
Class: Environmental Information Processing > Membrane transport

Interactions and regulation (reference wiring, genes placed by orthology)
  Key: -> activation, -| inhibition, => induced expression, =| repressed expression, --- binding, -+- dissociation, ..> indirect effect, -/- lost interaction, ... state change.
  ASPU41_05000 [ptsI] -> ASPU41_07255 [ptsH]/ASPU41_16175 [ptsH] (phosphorylation)
  ASPU41_07255 [ptsH]/ASPU41_16175 [ptsH] -> ASPU41_04990 [mtlA] (phosphorylation)
  ASPU41_04990 [mtlA] is linked to D-Mannitol 1-phosphate (relation type not given)
  ASPU41_07255 [ptsH]/ASPU41_16175 [ptsH] -> ASPU41_07260 [fruA]/ASPU41_00375 [fruB] (phosphorylation)
  ASPU41_07265 [fruK] is linked to beta-D-Fructose 1,6-bisphosphate (relation type not given)
  Mannitol is linked to ASPU41_04990 [mtlA] (relation type not given)

Genes
  ASPU41_05000: phosphoenolpyruvate--protein phosphotransferase [K08483; EC 2.7.3.9]
  ASPU41_07255: phosphotransferase [K02784]
  ASPU41_16175: phosphotransferase [K02784]
  ASPU41_04990: PTS mannose transporter subunit IIA [K02800; EC 2.7.1.197]
  ASPU41_07260: PTS lactose transporter subunit IIC [K02770; EC 2.7.1.202]
  ASPU41_00375: PTS fructose transporter subunit IIA [K02768; EC 2.7.1.202]
  ASPU41_07265: 1-phosphofructokinase [K00882; EC 2.7.1.56]
